Nitrogen metabolism in Citrobacter amalonaticus Y19
Subsystem of AGORA 1.03 Citrobacter amalonaticus Y19, a genome-scale metabolic model of Citrobacter amalonaticus Y19. It holds 7 reactions and 17 genes.

reaction | equation | compartment | EC | gene rule | PMID
CBMTHL: carbamate hydro-lyase | Cyanate + H2O → Carbamate | cytosol | - | g.240294.CDS.4014 | -
CBMTHL2: carbamate hydro-lyase | Carbamate + 2 H+ ⇌ CO2 + Ammonium | cytosol | - | g.240294.CDS.4014 | -
NODOx: nitric oxide dioxygenase | NADH + 2 Nitric oxide + 2 O2 → H+ + NAD+ + 2 Nitrate | cytosol | 1.14.12.17 | g.240294.CDS.1019 | -
NO3R1: Nitrate reductase (Ubiquinol-8) | 2 H+ [cytosol] + Nitrate [cytosol] + Ubiquinol-8 [cytosol] → H2O [cytosol] + 2 H+ [extracellular space] + Nitrite [cytosol] + Ubiquinone-8 [cytosol] | several | - | ((g.240294.CDS.3769 or g.240294.CDS.3029) and (g.240294.CDS.3174 or g.240294.CDS.3647) and (g.240294.CDS.3469 or g.240294.CDS.3360) and (g.240294.CDS.3260 or g.240294.CDS.3034)) or g.240294.CDS.4139 or (g.240294.CDS.4241 and g.240294.CDS.4358 and g.240294.CDS.4288 and g.240294.CDS.4021) | -
NO3R2: Nitrate reductase (Menaquinol-8) | 2 H+ [cytosol] + Menaquinol 8 [cytosol] + Nitrate [cytosol] → H2O [cytosol] + 2 H+ [extracellular space] + Menaquinone 8 [cytosol] + Nitrite [cytosol] | several | - | g.240294.CDS.641 or ((g.240294.CDS.3647 or g.240294.CDS.3174) and (g.240294.CDS.3469 or g.240294.CDS.3360) and (g.240294.CDS.3769 or g.240294.CDS.3029) and (g.240294.CDS.3034 or g.240294.CDS.3260)) or g.240294.CDS.4139 | -
NTRARy: nitrate reductase NADPH | H+ + NADPH + Nitrate → H2O + NADP+ + Nitrite | cytosol | - | g.240294.CDS.3117 | -
NODOy: nitric oxide dioxygenase | NADPH + 2 Nitric oxide + 2 O2 → H+ + NADP+ + 2 Nitrate | cytosol | 1.14.12.17 | g.240294.CDS.1019 | -